A KEGG organism pathway
Organism: Marinobacterium sp. LSUCC0821 (Prokaryotes > Bacteria > other Gammaproteobacteria > Marinobacterium)
Derived from the reference map by orthology, which does not show that the pathway is active here.
Only part of this genome's gene assignments is listed here.

Reaction sequence 1
1. 3,4-Dihydroxyphenylacetate => 2-Hydroxy-5-carboxymethylmuconate semialdehyde. 3,4-Dihydroxyphenylacetate + Oxygen <=> 2-Hydroxy-5-carboxymethylmuconate semialdehyde (R03303, EC 1.13.11.15). Catalysed by 3,4-dihydroxyphenylacetate 2,3-dioxygenase: hpaD (HH196_02920).
2. 2-Hydroxy-5-carboxymethylmuconate semialdehyde => 5-Carboxymethyl-2-hydroxymuconate. 2-Hydroxy-5-carboxymethylmuconate semialdehyde + NAD+ + H2O <=> 5-Carboxymethyl-2-hydroxymuconate + NADH + H+ (R04418, EC 1.1.1.312, 1.2.1.60). Catalysed by 5-carboxymethyl-2-hydroxymuconic-semialdehyde dehydrogenase: hpaE (HH196_02930); 2-hydroxy-4-carboxymuconate semialdehyde hemiacetal dehydrogenase: HH196_02890.
3. 5-Carboxymethyl-2-hydroxymuconate <=> 5-Carboxy-2-oxohept-3-enedioate (R04379, EC 5.3.3.10). Catalysed by 5-carboxymethyl-2-hydroxymuconate isomerase: HH196_02955.
4. 5-Carboxy-2-oxohept-3-enedioate => 2-Hydroxyhepta-2,4-dienedioate. 5-Carboxy-2-oxohept-3-enedioate <=> 2-Hydroxyhepta-2,4-dienedioate + CO2 (R04380, EC 4.1.1.68). Catalysed by 5-oxopent-3-ene-1,2,5-tricarboxylate decarboxylase / 2-hydroxyhepta-2,4-diene-1,7-dioate isomerase: HH196_02935.
5. 2-Hydroxyhepta-2,4-dienedioate => 2-Oxohept-3-enedioate. 2-Oxohept-3-enedioate <=> 2-Hydroxyhepta-2,4-dienedioate (R04134, EC 5.3.3.-). Catalysed by 5-oxopent-3-ene-1,2,5-tricarboxylate decarboxylase / 2-hydroxyhepta-2,4-diene-1,7-dioate isomerase: HH196_02935.

Further reactions
- 2-Carboxy-2,5-dihydro-5-oxofuran-2-acetate => 2-Oxo-2,3-dihydrofuran-5-acetate. 2-Carboxy-2,5-dihydro-5-oxofuran-2-acetate <=> 2-Oxo-2,3-dihydrofuran-5-acetate + CO2 (R03470, EC 4.1.1.44). Catalysed by 4-carboxymuconolactone decarboxylase: HH196_04440.
- 4-Hydroxybenzoate => 3,4-Dihydroxybenzoate. 4-Hydroxybenzoate + Oxygen + NADPH + H+ <=> 3,4-Dihydroxybenzoate + NADP+ + H2O (R01298, EC 1.14.13.2). Catalysed by p-hydroxybenzoate 3-monooxygenase: pobA (HH196_06485).
- 2-Hydroxy-5-carboxymethylmuconate semialdehyde => 5-Carboxymethyl-2-hydroxymuconate. 2-Hydroxy-5-carboxymethylmuconate semialdehyde + NADP+ + H2O <=> 5-Carboxymethyl-2-hydroxymuconate + NADPH + H+ (R04419, EC 1.1.1.312). Catalysed by 2-hydroxy-4-carboxymuconate semialdehyde hemiacetal dehydrogenase: HH196_02890.
- Phenol => 4-Hydroxybenzoate. 4-Hydroxybenzoate <=> Phenol + CO2 (R01238, EC 4.1.1.61). Catalysed by flavin prenyltransferase: HH196_01025.

This pathway is Degradation of aromatic compounds - Marinobacterium sp. LSUCC0821.
KEGG pathway marl01220
Class: Pathway map

Microorganisms are known to be capable of degrading diverse chemical substances including man-made chemicals in the environment that are mostly aromatic compounds. This diagram illustrates combination patterns of reaction modules for biodegradation of aromatic compounds, consisting of three main types of ring dihydroxylation modules, followed by meta- or ortho-cleavage modules, together with an optional preprocessing module for converting methyl group to carboxyl group on the aromatic ring.

Modules complete in this genome
- Homoprotocatechuate degradation, homoprotocatechuate => 2-oxohept-3-enedioate (M00533)
